Ubiquinone and other terpenoid-quinone biosynthesis in an organism or community that the file does not name
Subsystem of bin22.fa_assembly.RAST.mdl (vicru93/Community-scale-metabolic-modelling-in-AD), a genome-scale metabolic model of an organism or community that the file does not name. It holds 10 reactions and 6 genes.
The model file names no subsystems; reactions are grouped by the subsystem or pathway that their identifiers have in BiGG, VMH, KEGG or MetaCyc, so a group may be only a fragment of its pathway.

1. L-Tyrosine:2-oxoglutarate aminotransferase, EC 2.6.1.5, 2.6.1.57, 2.6.1.9, 2.6.1.1
   2-Oxoglutarate + L-Tyrosine <-> L-Glutamate + p-hydroxyphenylpyruvate  (cytosol)
   Genes: (bin22.fa_assembly.RAST.CDS.1127 and bin22.fa_assembly.RAST.CDS.1388_mRNA and bin22.fa_assembly.RAST.CDS.1127_mRNA and bin22.fa_assembly.RAST.CDS.1388) or (bin22.fa_assembly.RAST.CDS.1210 and bin22.fa_assembly.RAST.CDS.1210_mRNA)
   Rhea 15096; KEGG R00734; MetaNetX MNXR105000

2. all-trans-octaprenyl-diphosphate:4-hydroxybenzoate 3-octaprenyltransferase, EC 2.5.1.39, 2.5.1.-
   4-Hydroxybenzoate + Farnesylfarnesylgeraniol -> 3-Octaprenyl-4-hydroxybenzoate + PPi + H+  (cytosol)
   Rhea 27783, 27785; KEGG R05615; MetaNetX MNXR100566

3. 3-octaprenyl-4-hydroxybenzoate carboxy-lyase, EC 4.1.1.-
   H+ + 3-Octaprenyl-4-hydroxybenzoate -> CO2 + 2-Octaprenylphenol  (cytosol)
   Rhea 27779, 27781; KEGG R04986; MetaNetX MNXR102201

4. Chorismate hydroxymutase, EC 5.4.99.6, 5.4.4.2
   Chorismate -> Isochorismate  (cytosol)
   Rhea 18988; KEGG R01717; MetaNetX MNXR100784

5. 2-succinyl-5-enolpyruvyl-6-hydroxy-3-cyclohexene-1-carboxylate synthase, EC 2.2.1.9
   2-Oxoglutarate + H+ + Isochorismate -> CO2 + 2-Succinyl-5-enolpyruvyl-6-hydroxy-3-cyclohexene-1-carboxylate  (cytosol)
   Rhea 25596, 25594; KEGG R08165; MetaNetX MNXR104329, MNXR115179

6. 2-succinyl-6-hydroxy-2,4-cyclohexadiene-1-carboxylate synthase, EC 4.2.99.20
   2-Succinyl-5-enolpyruvyl-6-hydroxy-3-cyclohexene-1-carboxylate -> SHCHC + Pyruvate  (cytosol)
   Rhea 25600, 25598; KEGG R08166; MetaNetX MNXR111742, MNXR122756

7. (1R,6R)-6-hydroxy-2-succinylcyclohexa-2,4-diene-1-carboxylate hydrolyase (2-succinylbenzoate-forming), EC 4.2.1.113
   SHCHC -> H2O + Succinylbenzoate  (cytosol)
   Rhea 10199, 10197; KEGG R04031; MetaNetX MNXR108605

8. O-Succinylbenzoate:CoA ligase (AMP-forming), EC 6.2.1.26
   Succinylbenzoate + ATP + CoA -> PPi + AMP + H+ + Succinylbenzoyl-CoA  (cytosol)
   Rhea 17010, 17012; KEGG R04030; MetaNetX MNXR104612, MNXR142014

9. O-Succinylbenzoyl-CoA 1,4-dihydroxy-2-naphthoate-lyase, EC 4.1.3.36
   Succinylbenzoyl-CoA -> CoA + 1-4-Dihydroxy-2-naphthoate  (cytosol)
   Rhea 15528; KEGG R04150; MetaNetX MNXR102012, MNXR142018

10. S-adenosyl-L-methionine:3-(all-trans-octaprenyl)benzene-1,2-diol 2-O-methyltransferase, EC 2.1.1.222
   S-Adenosyl-L-methionine + 2-Octaprenyl-6-hydroxyphenol -> S-Adenosyl-homocysteine + H+ + 2-Octaprenyl-6-methoxyphenol  (cytosol)
   Rhea 27771, 27773; KEGG R04988; MetaNetX MNXR102170